A KEGG organism pathway
Organism: Actinoplanes sp. L3-i22 (Prokaryotes > Bacteria > Actinomycetota > Actinoplanes)
Projected from a reference pathway through KEGG orthologs, so not all of it need apply to this organism.
Only part of this genome's gene assignments is listed here.

Reaction sequence 1 (genes listed for only part of it)
(1) Phosphoenolpyruvate + D-Erythrose 4-phosphate => 2-Dehydro-3-deoxy-D-arabino-heptonate 7-phosphate. Phosphoenolpyruvate + D-Erythrose 4-phosphate + H2O <=> 2-Dehydro-3-deoxy-D-arabino-heptonate 7-phosphate + Orthophosphate (R01826, EC 2.5.1.54). Catalysed by 3-deoxy-7-phosphoheptulonate synthase: aroF (L3i22_005320), aroF (L3i22_016400).
(2) 2-Dehydro-3-deoxy-D-arabino-heptonate 7-phosphate => 3-Dehydroquinate. 2-Dehydro-3-deoxy-D-arabino-heptonate 7-phosphate <=> 3-Dehydroquinate + Orthophosphate (R03083, EC 4.2.3.4). Catalysed by 3-dehydroquinate synthase: aroB (L3i22_087610).
(3) 3-Dehydroquinate <=> 3-Dehydroshikimate. 3-Dehydroquinate <=> 3-Dehydroshikimate + H2O (R03084, EC 4.2.1.10). Catalysed by 3-dehydroquinate dehydratase II: aroQ (L3i22_087600).
(4) 3-Dehydroshikimate <=> Shikimate. Reaction R02413.
(5) Shikimate => Shikimate 3-phosphate. ATP + Shikimate <=> ADP + Shikimate 3-phosphate (R02412, EC 2.7.1.71). Catalysed by shikimate kinase: aroK (L3i22_087620).
(6) Shikimate 3-phosphate <=> 5-O-(1-Carboxyvinyl)-3-phosphoshikimate. Phosphoenolpyruvate + Shikimate 3-phosphate <=> Orthophosphate + 5-O-(1-Carboxyvinyl)-3-phosphoshikimate (R03460, EC 2.5.1.19). Catalysed by 3-phosphoshikimate 1-carboxyvinyltransferase: aroA1 (L3i22_098970).
(7) 5-O-(1-Carboxyvinyl)-3-phosphoshikimate => Chorismate. 5-O-(1-Carboxyvinyl)-3-phosphoshikimate <=> Chorismate + Orthophosphate (R01714, EC 4.2.3.5). Catalysed by chorismate synthase: aroC (L3i22_087630).

Reaction sequence 2
(1) Chorismate => Anthranilate. Chorismate + Ammonia <=> Anthranilate + Pyruvate + H2O (R00985, EC 4.1.3.27). Catalysed by anthranilate synthase component I: L3i22_017570. Alternatively: Chorismate + L-Glutamine <=> Anthranilate + Pyruvate + L-Glutamate (R00986, EC 4.1.3.27). Catalysed by anthranilate synthase component I: L3i22_017570.
(2) Anthranilate <=> N-(5-Phospho-D-ribosyl)anthranilate. N-(5-Phospho-D-ribosyl)anthranilate + Diphosphate <=> Anthranilate + 5-Phospho-alpha-D-ribose 1-diphosphate (R01073, EC 2.4.2.18). Catalysed by anthranilate phosphoribosyltransferase: trpD (L3i22_015900), trpD (L3i22_053930).
(3) N-(5-Phospho-D-ribosyl)anthranilate <=> 1-(2-Carboxyphenylamino)-1-deoxy-D-ribulose 5-phosphate (R03509, EC 5.3.1.24). Catalysed by phosphoribosyl isomerase A: priA (L3i22_017370).
(4) 1-(2-Carboxyphenylamino)-1-deoxy-D-ribulose 5-phosphate <=> Indoleglycerol phosphate. 1-(2-Carboxyphenylamino)-1-deoxy-D-ribulose 5-phosphate <=> Indoleglycerol phosphate + CO2 + H2O (R03508, EC 4.1.1.48). Catalysed by indole-3-glycerol phosphate synthase: trpC (L3i22_017600).
(5) Indoleglycerol phosphate <=> L-Tryptophan. L-Serine + Indoleglycerol phosphate <=> L-Tryptophan + D-Glyceraldehyde 3-phosphate + H2O (R02722, EC 4.2.1.20). Catalysed by tryptophan synthase alpha chain: trpA (L3i22_017620), L3i22_029040; tryptophan synthase beta chain: trpB (L3i22_017610), trpB-2 (L3i22_029050).

Reaction sequence 3
(1) Chorismate <=> Prephenate (R01715, EC 5.4.99.5). Catalysed by chorismate mutase: L3i22_007380.
(2) Prephenate => Phenylpyruvate. Prephenate <=> Phenylpyruvate + H2O + CO2 (R01373, EC 4.2.1.51). Catalysed by prephenate dehydratase: L3i22_106580.
(3) Phenylpyruvate <=> L-Phenylalanine. L-Phenylalanine + 2-Oxoglutarate <=> Phenylpyruvate + L-Glutamate (R00694, EC 2.6.1.1, 2.6.1.9). Catalysed by aspartate aminotransferase: L3i22_033890; histidinol-phosphate aminotransferase: hisC (L3i22_011990), hisC (L3i22_017330), pat (L3i22_103600).

Reaction sequence 4
(1) Chorismate <=> Prephenate. Reaction R01715 (L3i22_007380), as in step 1 of reaction sequence 3.
(2) Prephenate <=> 3-(4-Hydroxyphenyl)pyruvate. Prephenate + NAD+ <=> 3-(4-Hydroxyphenyl)pyruvate + CO2 + NADH + H+ (R01728, EC 1.3.1.12). Catalysed by prephenate dehydrogenase: L3i22_104770.
(3) 3-(4-Hydroxyphenyl)pyruvate <=> L-Tyrosine. L-Tyrosine + 2-Oxoglutarate <=> 3-(4-Hydroxyphenyl)pyruvate + L-Glutamate (R00734, EC 2.6.1.1, 2.6.1.9). Catalysed by aspartate aminotransferase: L3i22_033890; histidinol-phosphate aminotransferase: hisC, pat.

Further reactions
  L-Arogenate => L-Phenylalanine. L-Arogenate <=> L-Phenylalanine + H2O + CO2 (R00691, EC 4.2.1.51). Catalysed by prephenate dehydratase: L3i22_106580.
  Shikimate <=> 3-Dehydroshikimate. Shikimate + NAD+ <=> 3-Dehydroshikimate + NADH + H+ (R06847, EC 1.1.1.24). Catalysed by quinate/shikimate dehydrogenase (NAD+): aroE (L3i22_063440).
  Indoleglycerol phosphate <=> Indole. Indoleglycerol phosphate <=> Indole + D-Glyceraldehyde 3-phosphate (R02340, EC 4.2.1.20). Catalysed by tryptophan synthase alpha chain: trpA, L3i22_029040; tryptophan synthase beta chain: trpB, trpB-2.
  Indole => L-Tryptophan. L-Serine + Indole <=> L-Tryptophan + H2O (R00674, EC 4.2.1.20). Catalysed by tryptophan synthase alpha chain: trpA, L3i22_029040; tryptophan synthase beta chain: trpB, trpB-2.
  Quinate <=> 3-Dehydroquinate. Quinate + NAD+ <=> 3-Dehydroquinate + NADH + H+ (R01872, EC 1.1.1.24). Catalysed by quinate/shikimate dehydrogenase (NAD+): aroE.

Name of this pathway: Phenylalanine, tyrosine and tryptophan biosynthesis - Actinoplanes sp. L3-i22
KEGG pathway actl00400
Class: Metabolism > Amino acid metabolism
